One subsystem of pcSecYeast_NG (edkerk/pcSecYeastSpecies), a genome-scale metabolic model of Saccharomyces cerevisiae S288C: 9715 reactions and 290 genes (part 18 of 43).
The model file names no subsystems; reactions are grouped by the subsystem or pathway that their identifiers have in BiGG, VMH, KEGG or MetaCyc, so a group may be only a fragment of its pathway.

reaction | equation | compartment | EC | gene rule | PMID
YDL095W M9 ERAD sec Dsk2p Rad23p Png1p Uba1p complex | YDL095W_M9_misf_G6 [cytoplasm] => 6 N-acetyl-alpha-D-glucosamine 1-phosphate [cytoplasm] + 21 D-mannose [endoplasmic reticulum] + YDL095W_misfolding [cytoplasm] | several | - | - | -
YDL095W_M8_COPII_common_ERGLA_Sec12p_Sar1p_Sec23p_Sec24p_Erv29p COPII formation | YDL095W_M8_COP_coated [endoplasmic reticulum] => YDL095W_M8_COP_coated [cytoplasm] | several | - | - | -
YDL095W_M8_COPII_common_ERGLA_Ypt1p_Uso1p_bug1p_Bet3p_Bet5p_Trs20p_Trs23p_Trs31p_Trs33p COPII fusion | H2O [cytoplasm] + GTP [cytoplasm] + YDL095W_M8_COP_coated [cytoplasm] => H+ [cytoplasm] + phosphate [cytoplasm] + GDP [cytoplasm] + YDL095W_M8 [Golgi] | several | - | - | -
YDL095W M8 GNG M3GNA4G2S2 mature GLER COPI formation Arf1p Gea1p Gea2p Rer1p Erd2p Cop1p Sec26p Sec27p Sec21p Ret2p Sec28p Ret3p | 2 H2O [cytoplasm] + 2 GTP [cytoplasm] + YDL095W_M8_GNG_M3GNA4G2S2_mature [Golgi] => 2 H+ [cytoplasm] + 2 phosphate [cytoplasm] + 2 GDP [cytoplasm] + YDL095W_M8_GNG_M3GNA4G2S2_mature_COPI_G1 [cytoplasm] | several | - | - | -
YDL095W M8 GNG M3GNA4G2S2 mature GLER COPI uncoating and fission Rer1p Ret2p Cop1p Sec27p Sec21p Bet1p | YDL095W_M8_GNG_M3GNA4G2S2_mature_COPI_G1 [cytoplasm] => YDL095W_mature [endoplasmic reticulum] | several | - | - | -
YDL095W_M8_GNG_M3GNA4G2S2_mature_GLER3_final demand | YDL095W_mature [endoplasmic reticulum] => YDL095W_folding [endoplasmic reticulum membrane] | several | - | - | -
Importing YDL120W into m | YDL120W_peptide [cytoplasm] => YDL120W_peptide [mitochondrion] | several | - | - | -
export YDL120W subunit from m | YDL120W_subunit [mitochondrion] => YDL120W_subunit [cytoplasm] | several | - | - | -
Importing YDL131W into m | YDL131W_peptide [cytoplasm] => YDL131W_peptide [mitochondrion] | several | - | - | -
export YDL131W subunit from m | YDL131W_subunit [mitochondrion] => YDL131W_subunit [cytoplasm] | several | - | - | -
Importing YDL142C into m | YDL142C_peptide [cytoplasm] => YDL142C_peptide [mitochondrion] | several | - | - | -
export YDL142C subunit from m | YDL142C_subunit [mitochondrion] => YDL142C_subunit [cytoplasm] | several | - | - | -
Importing YDL171C into m | YDL171C_peptide [cytoplasm] => YDL171C_peptide [mitochondrion] | several | - | - | -
export YDL171C subunit from m | YDL171C_subunit [mitochondrion] => YDL171C_subunit [cytoplasm] | several | - | - | -
Importing YDL174C into m | YDL174C_peptide [cytoplasm] => YDL174C_peptide [mitochondrion] | several | - | - | -
export YDL174C subunit from m | YDL174C_subunit [mitochondrion] => YDL174C_subunit [cytoplasm] | several | - | - | -
Importing YDL178W into m | YDL178W_peptide [cytoplasm] => YDL178W_peptide [mitochondrion] | several | - | - | -
export YDL178W subunit from m | YDL178W_subunit [mitochondrion] => YDL178W_subunit [cytoplasm] | several | - | - | -
Importing YDL198C into m | YDL198C_peptide [cytoplasm] => YDL198C_peptide [mitochondrion] | several | - | - | -
export YDL198C subunit from m | YDL198C_subunit [mitochondrion] => YDL198C_subunit [cytoplasm] | several | - | - | -
Importing YDL205C into n | YDL205C_peptide [cytoplasm] => YDL205C_peptide [nucleus] | several | - | - | -
export YDL205C subunit from n | YDL205C_subunit [nucleus] => YDL205C_subunit [cytoplasm] | several | - | - | -
YDL210W_Post_translation_PSTA_sec_BIP_NEFS_complex | 14 H2O [cytoplasm] + 14 ATP [cytoplasm] + YDL210W_translocate_3 [cytoplasm] => 14 H+ [cytoplasm] + 14 phosphate [cytoplasm] + 14 ADP [cytoplasm] + YDL210W [endoplasmic reticulum] | several | - | - | -
YDL210W_Survaliancecplx formation of misfoled protein_Yos9p_Hrd1p_Hrd3p | 8 Ubiquitin_for_Transfer [cytoplasm] + YDL210W_misf_G5 [endoplasmic reticulum] => 8 Ubiquitin [cytoplasm] + YDL210W_misf_G6 [cytoplasm] | several | - | - | -
YDL210W_COPII_common_ERGLA_Sec12p_Sar1p_Sec23p_Sec24p_Erv29p COPII formation | YDL210W_COP_coated [endoplasmic reticulum] => YDL210W_COP_coated [cytoplasm] | several | - | - | -
YDL210W_COPII_common_ERGLA_Ypt1p_Uso1p_bug1p_Bet3p_Bet5p_Trs20p_Trs23p_Trs31p_Trs33p COPII fusion | H2O [cytoplasm] + GTP [cytoplasm] + YDL210W_COP_coated [cytoplasm] => H+ [cytoplasm] + phosphate [cytoplasm] + GDP [cytoplasm] + YDL210W [Golgi] | several | - | - | -
YDL210W_mature_Direct vacuol transit pathway_Apl6p_Aps3p_Apm3p_Apl5p_Vam3p_Clc1p_Chc1p_Arf1p_Swa2p_Vps1p | 4 H2O [cytoplasm] + 4 GTP [cytoplasm] + YDL210W_mature [Golgi] => 4 H+ [cytoplasm] + 4 phosphate [cytoplasm] + 4 GDP [cytoplasm] + YDL210W_folding [vacuolar membrane] | several | - | - | -
r_1101_1_complex_formation | YDL210W_folding [vacuolar membrane] => r_1101_1_complex [cytoplasm] | several | - | - | -
r_1102_complex_formation | YDL210W_folding [vacuolar membrane] => r_1102_complex [cytoplasm] | several | - | - | -
Importing YDL215C into m | YDL215C_peptide [cytoplasm] => YDL215C_peptide [mitochondrion] | several | - | - | -
export YDL215C subunit from m | YDL215C_subunit [mitochondrion] => YDL215C_subunit [cytoplasm] | several | - | - | -
Importing YDL236W into n | YDL236W_peptide [cytoplasm] => YDL236W_peptide [nucleus] | several | - | - | -
export YDL236W subunit from n | YDL236W_subunit [nucleus] => YDL236W_subunit [cytoplasm] | several | - | - | -
YDL245C_Post_translation_PSTA_sec_BIP_NEFS_complex | 14 H2O [cytoplasm] + 14 ATP [cytoplasm] + YDL245C_translocate_3 [cytoplasm] => 14 H+ [cytoplasm] + 14 phosphate [cytoplasm] + 14 ADP [cytoplasm] + YDL245C [endoplasmic reticulum] | several | - | - | -
YDL245C_Survaliancecplx formation of misfoled protein_Yos9p_Hrd1p_Hrd3p | 8 Ubiquitin_for_Transfer [cytoplasm] + YDL245C_misf_G5 [endoplasmic reticulum] => 8 Ubiquitin [cytoplasm] + YDL245C_misf_G6 [cytoplasm] | several | - | - | -
YDL245C_COPII_common_ERGLA_Sec12p_Sar1p_Sec23p_Sec24p_Erv29p COPII formation | YDL245C_COP_coated [endoplasmic reticulum] => YDL245C_COP_coated [cytoplasm] | several | - | - | -
YDL245C_COPII_common_ERGLA_Ypt1p_Uso1p_bug1p_Bet3p_Bet5p_Trs20p_Trs23p_Trs31p_Trs33p COPII fusion | H2O [cytoplasm] + GTP [cytoplasm] + YDL245C_COP_coated [cytoplasm] => H+ [cytoplasm] + phosphate [cytoplasm] + GDP [cytoplasm] + YDL245C [Golgi] | several | - | - | -
YDL245C mature LDSV Arf1p Sec3p Sec5p Sec6p Sec8p Sec10p Sec15p Exo70p Exo84p Sec4p Chc1p Clc1p | H2O [cytoplasm] + GTP [cytoplasm] + YDL245C_mature [Golgi] => H+ [cytoplasm] + phosphate [cytoplasm] + GDP [cytoplasm] + YDL245C_folding [cell envelope] | several | - | - | -
r_1134_1_complex_formation | YDL245C_folding [cell envelope] => r_1134_1_complex [cytoplasm] | several | - | - | -
r_1139_1_complex_formation | YDL245C_folding [cell envelope] => r_1139_1_complex [cytoplasm] | several | - | - | -
r_1166_1_complex_formation | YDL245C_folding [cell envelope] => r_1166_1_complex [cytoplasm] | several | - | - | -
r_1717_1_fwd_complex_formation | YDL245C_folding [cell envelope] => r_1717_1_fwd_complex [cytoplasm] | several | - | - | -
r_1717_1_rvs_complex_formation | YDL245C_folding [cell envelope] => r_1717_1_rvs_complex [cytoplasm] | several | - | - | -
r_1908_1_fwd_complex_formation | YDL245C_folding [cell envelope] => r_1908_1_fwd_complex [cytoplasm] | several | - | - | -
r_1908_1_rvs_complex_formation | YDL245C_folding [cell envelope] => r_1908_1_rvs_complex [cytoplasm] | several | - | - | -
r_1910_1_fwd_complex_formation | YDL245C_folding [cell envelope] => r_1910_1_fwd_complex [cytoplasm] | several | - | - | -
r_1910_1_rvs_complex_formation | YDL245C_folding [cell envelope] => r_1910_1_rvs_complex [cytoplasm] | several | - | - | -
r_2105_1_fwd_complex_formation | YDL245C_folding [cell envelope] => r_2105_1_fwd_complex [cytoplasm] | several | - | - | -
r_2105_1_rvs_complex_formation | YDL245C_folding [cell envelope] => r_2105_1_rvs_complex [cytoplasm] | several | - | - | -
r_4395_1_fwd_complex_formation | YDL245C_folding [cell envelope] => r_4395_1_fwd_complex [cytoplasm] | several | - | - | -
r_4395_1_rvs_complex_formation | YDL245C_folding [cell envelope] => r_4395_1_rvs_complex [cytoplasm] | several | - | - | -
YDL247W_Post_translation_PSTA_sec_BIP_NEFS_complex | 15 H2O [cytoplasm] + 15 ATP [cytoplasm] + YDL247W_translocate_3 [cytoplasm] => 15 H+ [cytoplasm] + 15 phosphate [cytoplasm] + 15 ADP [cytoplasm] + YDL247W [endoplasmic reticulum] | several | - | - | -
YDL247W_Survaliancecplx formation of misfoled protein_Yos9p_Hrd1p_Hrd3p | 8 Ubiquitin_for_Transfer [cytoplasm] + YDL247W_misf_G5 [endoplasmic reticulum] => 8 Ubiquitin [cytoplasm] + YDL247W_misf_G6 [cytoplasm] | several | - | - | -
YDL247W_COPII_common_ERGLA_Sec12p_Sar1p_Sec23p_Sec24p_Erv29p COPII formation | YDL247W_COP_coated [endoplasmic reticulum] => YDL247W_COP_coated [cytoplasm] | several | - | - | -
YDL247W_COPII_common_ERGLA_Ypt1p_Uso1p_bug1p_Bet3p_Bet5p_Trs20p_Trs23p_Trs31p_Trs33p COPII fusion | H2O [cytoplasm] + GTP [cytoplasm] + YDL247W_COP_coated [cytoplasm] => H+ [cytoplasm] + phosphate [cytoplasm] + GDP [cytoplasm] + YDL247W [Golgi] | several | - | - | -
YDL247W mature LDSV Arf1p Sec3p Sec5p Sec6p Sec8p Sec10p Sec15p Exo70p Exo84p Sec4p Chc1p Clc1p | H2O [cytoplasm] + GTP [cytoplasm] + YDL247W_mature [Golgi] => H+ [cytoplasm] + phosphate [cytoplasm] + GDP [cytoplasm] + YDL247W_folding [cell envelope] | several | - | - | -
r_1166_2_complex_formation | YDL247W_folding [cell envelope] => r_1166_2_complex [cytoplasm] | several | - | - | -
r_1227_2_complex_formation | YDL247W_folding [cell envelope] => r_1227_2_complex [cytoplasm] | several | - | - | -
Importing YDR009W into n | YDR009W_peptide [cytoplasm] => YDR009W_peptide [nucleus] | several | - | - | -
export YDR009W subunit from n | YDR009W_subunit [nucleus] => YDR009W_subunit [cytoplasm] | several | - | - | -
Importing YDR019C into m | YDR019C_peptide [cytoplasm] => YDR019C_peptide [mitochondrion] | several | - | - | -
export YDR019C subunit from m | YDR019C_subunit [mitochondrion] => YDR019C_subunit [cytoplasm] | several | - | - | -
Importing YDR035W into n | YDR035W_peptide [cytoplasm] => YDR035W_peptide [nucleus] | several | - | - | -
export YDR035W subunit from n | YDR035W_subunit [nucleus] => YDR035W_subunit [cytoplasm] | several | - | - | -
Importing YDR036C into m | YDR036C_peptide [cytoplasm] => YDR036C_peptide [mitochondrion] | several | - | - | -
export YDR036C subunit from m | YDR036C_subunit [mitochondrion] => YDR036C_subunit [cytoplasm] | several | - | - | -
YDR038C_Post_translation_PSTA_sec_BIP_NEFS_complex | 27 H2O [cytoplasm] + 27 ATP [cytoplasm] + YDR038C_translocate_3 [cytoplasm] => 27 H+ [cytoplasm] + 27 phosphate [cytoplasm] + 27 ADP [cytoplasm] + YDR038C [endoplasmic reticulum] | several | - | - | -
YDR038C_Survaliancecplx formation of misfoled protein_Yos9p_Hrd1p_Hrd3p | 8 Ubiquitin_for_Transfer [cytoplasm] + YDR038C_misf_G5 [endoplasmic reticulum] => 8 Ubiquitin [cytoplasm] + YDR038C_misf_G6 [cytoplasm] | several | - | - | -
YDR038C_COPII_common_ERGLA_Sec12p_Sar1p_Sec23p_Sec24p_Erv29p COPII formation | YDR038C_COP_coated [endoplasmic reticulum] => YDR038C_COP_coated [cytoplasm] | several | - | - | -
YDR038C_COPII_common_ERGLA_Ypt1p_Uso1p_bug1p_Bet3p_Bet5p_Trs20p_Trs23p_Trs31p_Trs33p COPII fusion | H2O [cytoplasm] + GTP [cytoplasm] + YDR038C_COP_coated [cytoplasm] => H+ [cytoplasm] + phosphate [cytoplasm] + GDP [cytoplasm] + YDR038C [Golgi] | several | - | - | -
YDR038C mature LDSV Arf1p Sec3p Sec5p Sec6p Sec8p Sec10p Sec15p Exo70p Exo84p Sec4p Chc1p Clc1p | H2O [cytoplasm] + GTP [cytoplasm] + YDR038C_mature [Golgi] => H+ [cytoplasm] + phosphate [cytoplasm] + GDP [cytoplasm] + YDR038C_folding [cell envelope] | several | - | - | -
r_4224_1_complex_formation | YDR038C_folding [cell envelope] => r_4224_1_complex [cytoplasm] | several | - | - | -
YDR039C_Post_translation_PSTA_sec_BIP_NEFS_complex | 27 H2O [cytoplasm] + 27 ATP [cytoplasm] + YDR039C_translocate_3 [cytoplasm] => 27 H+ [cytoplasm] + 27 phosphate [cytoplasm] + 27 ADP [cytoplasm] + YDR039C [endoplasmic reticulum] | several | - | - | -
YDR039C_Survaliancecplx formation of misfoled protein_Yos9p_Hrd1p_Hrd3p | 8 Ubiquitin_for_Transfer [cytoplasm] + YDR039C_misf_G5 [endoplasmic reticulum] => 8 Ubiquitin [cytoplasm] + YDR039C_misf_G6 [cytoplasm] | several | - | - | -
YDR039C_COPII_common_ERGLA_Sec12p_Sar1p_Sec23p_Sec24p_Erv29p COPII formation | YDR039C_COP_coated [endoplasmic reticulum] => YDR039C_COP_coated [cytoplasm] | several | - | - | -
YDR039C_COPII_common_ERGLA_Ypt1p_Uso1p_bug1p_Bet3p_Bet5p_Trs20p_Trs23p_Trs31p_Trs33p COPII fusion | H2O [cytoplasm] + GTP [cytoplasm] + YDR039C_COP_coated [cytoplasm] => H+ [cytoplasm] + phosphate [cytoplasm] + GDP [cytoplasm] + YDR039C [Golgi] | several | - | - | -
YDR039C mature LDSV Arf1p Sec3p Sec5p Sec6p Sec8p Sec10p Sec15p Exo70p Exo84p Sec4p Chc1p Clc1p | H2O [cytoplasm] + GTP [cytoplasm] + YDR039C_mature [Golgi] => H+ [cytoplasm] + phosphate [cytoplasm] + GDP [cytoplasm] + YDR039C_folding [cell envelope] | several | - | - | -
r_4224_2_complex_formation | YDR039C_folding [cell envelope] => r_4224_2_complex [cytoplasm] | several | - | - | -
YDR040C_Post_translation_PSTA_sec_BIP_NEFS_complex | 27 H2O [cytoplasm] + 27 ATP [cytoplasm] + YDR040C_translocate_3 [cytoplasm] => 27 H+ [cytoplasm] + 27 phosphate [cytoplasm] + 27 ADP [cytoplasm] + YDR040C [endoplasmic reticulum] | several | - | - | -
YDR040C_Survaliancecplx formation of misfoled protein_Yos9p_Hrd1p_Hrd3p | 8 Ubiquitin_for_Transfer [cytoplasm] + YDR040C_misf_G5 [endoplasmic reticulum] => 8 Ubiquitin [cytoplasm] + YDR040C_misf_G6 [cytoplasm] | several | - | - | -
YDR040C_COPII_common_ERGLA_Sec12p_Sar1p_Sec23p_Sec24p_Erv29p COPII formation | YDR040C_COP_coated [endoplasmic reticulum] => YDR040C_COP_coated [cytoplasm] | several | - | - | -
YDR040C_COPII_common_ERGLA_Ypt1p_Uso1p_bug1p_Bet3p_Bet5p_Trs20p_Trs23p_Trs31p_Trs33p COPII fusion | H2O [cytoplasm] + GTP [cytoplasm] + YDR040C_COP_coated [cytoplasm] => H+ [cytoplasm] + phosphate [cytoplasm] + GDP [cytoplasm] + YDR040C [Golgi] | several | - | - | -
YDR040C mature LDSV Arf1p Sec3p Sec5p Sec6p Sec8p Sec10p Sec15p Exo70p Exo84p Sec4p Chc1p Clc1p | H2O [cytoplasm] + GTP [cytoplasm] + YDR040C_mature [Golgi] => H+ [cytoplasm] + phosphate [cytoplasm] + GDP [cytoplasm] + YDR040C_folding [cell envelope] | several | - | - | -
r_4224_3_complex_formation | YDR040C_folding [cell envelope] => r_4224_3_complex [cytoplasm] | several | - | - | -
YDR044W_Post_translation_PSTA_sec_BIP_NEFS_complex | 8 H2O [cytoplasm] + 8 ATP [cytoplasm] + YDR044W_translocate_3 [cytoplasm] => 8 H+ [cytoplasm] + 8 phosphate [cytoplasm] + 8 ADP [cytoplasm] + YDR044W [endoplasmic reticulum] | several | - | - | -
YDR044W_DSB_Survaliancecplx formation of misfoled protein_Yos9p_Hrd1p_Hrd3p | 8 Ubiquitin_for_Transfer [cytoplasm] + YDR044W_DSB_misf_G5 [endoplasmic reticulum] => 8 Ubiquitin [cytoplasm] + YDR044W_DSB_misf_G6 [cytoplasm] | several | - | - | -
YDR044W_DSB_COPII_common_ERGLA_Sec12p_Sar1p_Sec23p_Sec24p_Erv29p COPII formation | YDR044W_DSB_COP_coated [endoplasmic reticulum] => YDR044W_DSB_COP_coated [cytoplasm] | several | - | - | -
YDR044W_DSB_COPII_common_ERGLA_Ypt1p_Uso1p_bug1p_Bet3p_Bet5p_Trs20p_Trs23p_Trs31p_Trs33p COPII fusion | H2O [cytoplasm] + GTP [cytoplasm] + YDR044W_DSB_COP_coated [cytoplasm] => H+ [cytoplasm] + phosphate [cytoplasm] + GDP [cytoplasm] + YDR044W_DSB [Golgi] | several | - | - | -
YDR044W DSB mature transportFromGolgiToOthercompartment | YDR044W_DSB_mature [Golgi] => YDR044W_folding [cytoplasm] | several | - | - | -
YDR046C_Post_translation_PSTA_sec_BIP_NEFS_complex | 15 H2O [cytoplasm] + 15 ATP [cytoplasm] + YDR046C_translocate_3 [cytoplasm] => 15 H+ [cytoplasm] + 15 phosphate [cytoplasm] + 15 ADP [cytoplasm] + YDR046C [endoplasmic reticulum] | several | - | - | -
YDR046C_Survaliancecplx formation of misfoled protein_Yos9p_Hrd1p_Hrd3p | 8 Ubiquitin_for_Transfer [cytoplasm] + YDR046C_misf_G5 [endoplasmic reticulum] => 8 Ubiquitin [cytoplasm] + YDR046C_misf_G6 [cytoplasm] | several | - | - | -
YDR046C_COPII_common_ERGLA_Sec12p_Sar1p_Sec23p_Sec24p_Erv29p COPII formation | YDR046C_COP_coated [endoplasmic reticulum] => YDR046C_COP_coated [cytoplasm] | several | - | - | -
YDR046C_COPII_common_ERGLA_Ypt1p_Uso1p_bug1p_Bet3p_Bet5p_Trs20p_Trs23p_Trs31p_Trs33p COPII fusion | H2O [cytoplasm] + GTP [cytoplasm] + YDR046C_COP_coated [cytoplasm] => H+ [cytoplasm] + phosphate [cytoplasm] + GDP [cytoplasm] + YDR046C [Golgi] | several | - | - | -
YDR046C mature LDSV Arf1p Sec3p Sec5p Sec6p Sec8p Sec10p Sec15p Exo70p Exo84p Sec4p Chc1p Clc1p | H2O [cytoplasm] + GTP [cytoplasm] + YDR046C_mature [Golgi] => H+ [cytoplasm] + phosphate [cytoplasm] + GDP [cytoplasm] + YDR046C_folding [cell envelope] | several | - | - | -
r_1183_3_fwd_complex_formation | YDR046C_folding [cell envelope] => r_1183_3_fwd_complex [cytoplasm] | several | - | - | -
r_1183_3_rvs_complex_formation | YDR046C_folding [cell envelope] => r_1183_3_rvs_complex [cytoplasm] | several | - | - | -
r_1192_4_fwd_complex_formation | YDR046C_folding [cell envelope] => r_1192_4_fwd_complex [cytoplasm] | several | - | - | -
r_1192_4_rvs_complex_formation | YDR046C_folding [cell envelope] => r_1192_4_rvs_complex [cytoplasm] | several | - | - | -
r_1205_4_fwd_complex_formation | YDR046C_folding [cell envelope] => r_1205_4_fwd_complex [cytoplasm] | several | - | - | -
r_1205_4_rvs_complex_formation | YDR046C_folding [cell envelope] => r_1205_4_rvs_complex [cytoplasm] | several | - | - | -
r_1211_4_fwd_complex_formation | YDR046C_folding [cell envelope] => r_1211_4_fwd_complex [cytoplasm] | several | - | - | -
r_1211_4_rvs_complex_formation | YDR046C_folding [cell envelope] => r_1211_4_rvs_complex [cytoplasm] | several | - | - | -
r_1214_3_fwd_complex_formation | YDR046C_folding [cell envelope] => r_1214_3_fwd_complex [cytoplasm] | several | - | - | -
r_1214_3_rvs_complex_formation | YDR046C_folding [cell envelope] => r_1214_3_rvs_complex [cytoplasm] | several | - | - | -
r_1215_3_fwd_complex_formation | YDR046C_folding [cell envelope] => r_1215_3_fwd_complex [cytoplasm] | several | - | - | -
r_1215_3_rvs_complex_formation | YDR046C_folding [cell envelope] => r_1215_3_rvs_complex [cytoplasm] | several | - | - | -
r_1218_3_fwd_complex_formation | YDR046C_folding [cell envelope] => r_1218_3_fwd_complex [cytoplasm] | several | - | - | -
r_1218_3_rvs_complex_formation | YDR046C_folding [cell envelope] => r_1218_3_rvs_complex [cytoplasm] | several | - | - | -
r_1219_3_fwd_complex_formation | YDR046C_folding [cell envelope] => r_1219_3_fwd_complex [cytoplasm] | several | - | - | -
r_1219_3_rvs_complex_formation | YDR046C_folding [cell envelope] => r_1219_3_rvs_complex [cytoplasm] | several | - | - | -
r_1223_4_fwd_complex_formation | YDR046C_folding [cell envelope] => r_1223_4_fwd_complex [cytoplasm] | several | - | - | -
r_1223_4_rvs_complex_formation | YDR046C_folding [cell envelope] => r_1223_4_rvs_complex [cytoplasm] | several | - | - | -
r_1224_4_fwd_complex_formation | YDR046C_folding [cell envelope] => r_1224_4_fwd_complex [cytoplasm] | several | - | - | -
r_1224_4_rvs_complex_formation | YDR046C_folding [cell envelope] => r_1224_4_rvs_complex [cytoplasm] | several | - | - | -
Importing YDR058C into m | YDR058C_peptide [cytoplasm] => YDR058C_peptide [mitochondrion] | several | - | - | -
export YDR058C subunit from m | YDR058C_subunit [mitochondrion] => YDR058C_subunit [cytoplasm] | several | - | - | -
YDR062W_Post_translation_PSTA_sec_BIP_NEFS_complex | 14 H2O [cytoplasm] + 14 ATP [cytoplasm] + YDR062W_translocate_3 [cytoplasm] => 14 H+ [cytoplasm] + 14 phosphate [cytoplasm] + 14 ADP [cytoplasm] + YDR062W [endoplasmic reticulum] | several | - | - | -
YDR062W_ERADM_sec_Sbh1p_Sss1p_Ssh1p_Cdc48p_Ubx2p_Ufd1p_Npl4p_complex | 8 Ubiquitin_for_Transfer [cytoplasm] + YDR062W_misf_G5 [endoplasmic reticulum] => 8 Ubiquitin [cytoplasm] + YDR062W_misf_G6 [cytoplasm] | several | - | - | -
YDR062W_COPII_common_ERGLA_Sec12p_Sar1p_Sec23p_Sec24p_Erv29p COPII formation | YDR062W_COP_coated [endoplasmic reticulum] => YDR062W_COP_coated [cytoplasm] | several | - | - | -
YDR062W_COPII_common_ERGLA_Ypt1p_Uso1p_bug1p_Bet3p_Bet5p_Trs20p_Trs23p_Trs31p_Trs33p COPII fusion | H2O [cytoplasm] + GTP [cytoplasm] + YDR062W_COP_coated [cytoplasm] => H+ [cytoplasm] + phosphate [cytoplasm] + GDP [cytoplasm] + YDR062W [Golgi] | several | - | - | -
YDR062W mature GLER COPI formation Arf1p Gea1p Gea2p Rer1p Erd2p Cop1p Sec26p Sec27p Sec21p Ret2p Sec28p Ret3p | 2 H2O [cytoplasm] + 2 GTP [cytoplasm] + YDR062W_mature [Golgi] => 2 H+ [cytoplasm] + 2 phosphate [cytoplasm] + 2 GDP [cytoplasm] + YDR062W_mature_COPI_G1 [cytoplasm] | several | - | - | -
YDR062W mature GLER COPI uncoating and fission Rer1p Ret2p Cop1p Sec27p Sec21p Bet1p | YDR062W_mature_COPI_G1 [cytoplasm] => YDR062W_mature [endoplasmic reticulum] | several | - | - | -
YDR062W_mature_GLER3_final demand | YDR062W_mature [endoplasmic reticulum] => YDR062W_folding [endoplasmic reticulum membrane] | several | - | - | -
r_0993_2_complex_formation | YDR062W_folding [endoplasmic reticulum membrane] + YMR296C_folding [endoplasmic reticulum membrane] => r_0993_2_complex [cytoplasm] | several | - | - | -
YDR093W_Post_translation_PSTA_sec_BIP_NEFS_complex | 40 H2O [cytoplasm] + 40 ATP [cytoplasm] + YDR093W_translocate_3 [cytoplasm] => 40 H+ [cytoplasm] + 40 phosphate [cytoplasm] + 40 ADP [cytoplasm] + YDR093W [endoplasmic reticulum] | several | - | - | -
YDR093W_Survaliancecplx formation of misfoled protein_Yos9p_Hrd1p_Hrd3p | 8 Ubiquitin_for_Transfer [cytoplasm] + YDR093W_misf_G5 [endoplasmic reticulum] => 8 Ubiquitin [cytoplasm] + YDR093W_misf_G6 [cytoplasm] | several | - | - | -
YDR093W_COPII_common_ERGLA_Sec12p_Sar1p_Sec23p_Sec24p_Erv29p COPII formation | YDR093W_COP_coated [endoplasmic reticulum] => YDR093W_COP_coated [cytoplasm] | several | - | - | -
YDR093W_COPII_common_ERGLA_Ypt1p_Uso1p_bug1p_Bet3p_Bet5p_Trs20p_Trs23p_Trs31p_Trs33p COPII fusion | H2O [cytoplasm] + GTP [cytoplasm] + YDR093W_COP_coated [cytoplasm] => H+ [cytoplasm] + phosphate [cytoplasm] + GDP [cytoplasm] + YDR093W [Golgi] | several | - | - | -
YDR093W mature LDSV Arf1p Sec3p Sec5p Sec6p Sec8p Sec10p Sec15p Exo70p Exo84p Sec4p Chc1p Clc1p | H2O [cytoplasm] + GTP [cytoplasm] + YDR093W_mature [Golgi] => H+ [cytoplasm] + phosphate [cytoplasm] + GDP [cytoplasm] + YDR093W_folding [cell envelope] | several | - | - | -
r_4457_fwd_complex_formation | YDR093W_folding [cell envelope] => r_4457_fwd_complex [cytoplasm] | several | - | - | -
r_4457_rvs_complex_formation | YDR093W_folding [cell envelope] => r_4457_rvs_complex [cytoplasm] | several | - | - | -
Importing YDR098C into n | YDR098C_peptide [cytoplasm] => YDR098C_peptide [nucleus] | several | - | - | -
export YDR098C subunit from n | YDR098C_subunit [nucleus] => YDR098C_subunit [cytoplasm] | several | - | - | -
YDR105C Signal peptidase | H2O [cytoplasm] + YDR105C_translocate_3 [cytoplasm] => YDR105C [endoplasmic reticulum] + YDR105C_sp [endoplasmic reticulum] | several | - | - | -
YDR105C_export sp to cytosol | YDR105C_sp [endoplasmic reticulum] => YDR105C_sp [cytoplasm] | several | - | - | -
YDR105C_Survaliancecplx formation of misfoled protein_Yos9p_Hrd1p_Hrd3p | 8 Ubiquitin_for_Transfer [cytoplasm] + YDR105C_misf_G5 [endoplasmic reticulum] => 8 Ubiquitin [cytoplasm] + YDR105C_misf_G6 [cytoplasm] | several | - | - | -
YDR105C_COPII_common_ERGLA_Sec12p_Sar1p_Sec23p_Sec24p_Erv29p COPII formation | YDR105C_COP_coated [endoplasmic reticulum] => YDR105C_COP_coated [cytoplasm] | several | - | - | -
YDR105C_COPII_common_ERGLA_Ypt1p_Uso1p_bug1p_Bet3p_Bet5p_Trs20p_Trs23p_Trs31p_Trs33p COPII fusion | H2O [cytoplasm] + GTP [cytoplasm] + YDR105C_COP_coated [cytoplasm] => H+ [cytoplasm] + phosphate [cytoplasm] + GDP [cytoplasm] + YDR105C [Golgi] | several | - | - | -
YDR105C mature CPYI Gga1p Gga2p Arf1p Apl4p Apl2p Apm1p Aps1p Chc1p Clc1p Pep12p Vps45p Vps5p Swa2p | 4 H2O [cytoplasm] + 4 GTP [cytoplasm] + YDR105C_mature [Golgi] => 4 H+ [cytoplasm] + 4 phosphate [cytoplasm] + 4 GDP [cytoplasm] + YDR105C_mature_CPY_G1 [vacuole] | several | - | - | -
YDR105C mature CPYII Vps4p Vps27p Apl6p Aps3p Apm3p Apl5p Vam3p | H2O [cytoplasm] + ATP [cytoplasm] + YDR105C_mature_CPY_G1 [vacuole] => H+ [cytoplasm] + phosphate [cytoplasm] + ADP [cytoplasm] + YDR105C_folding [vacuole] | several | - | - | -
r_1217_6_fwd_complex_formation | YDR105C_folding [vacuole] => r_1217_6_fwd_complex [cytoplasm] | several | - | - | -
r_1217_6_rvs_complex_formation | YDR105C_folding [vacuole] => r_1217_6_rvs_complex [cytoplasm] | several | - | - | -
YDR135C_Post_translation_PSTA_sec_BIP_NEFS_complex | 38 H2O [cytoplasm] + 38 ATP [cytoplasm] + YDR135C_translocate_3 [cytoplasm] => 38 H+ [cytoplasm] + 38 phosphate [cytoplasm] + 38 ADP [cytoplasm] + YDR135C [endoplasmic reticulum] | several | - | - | -
YDR135C_Survaliancecplx formation of misfoled protein_Yos9p_Hrd1p_Hrd3p | 8 Ubiquitin_for_Transfer [cytoplasm] + YDR135C_misf_G5 [endoplasmic reticulum] => 8 Ubiquitin [cytoplasm] + YDR135C_misf_G6 [cytoplasm] | several | - | - | -
YDR135C_COPII_common_ERGLA_Sec12p_Sar1p_Sec23p_Sec24p_Erv29p COPII formation | YDR135C_COP_coated [endoplasmic reticulum] => YDR135C_COP_coated [cytoplasm] | several | - | - | -
YDR135C_COPII_common_ERGLA_Ypt1p_Uso1p_bug1p_Bet3p_Bet5p_Trs20p_Trs23p_Trs31p_Trs33p COPII fusion | H2O [cytoplasm] + GTP [cytoplasm] + YDR135C_COP_coated [cytoplasm] => H+ [cytoplasm] + phosphate [cytoplasm] + GDP [cytoplasm] + YDR135C [Golgi] | several | - | - | -
YDR135C_mature_Direct vacuol transit pathway_Apl6p_Aps3p_Apm3p_Apl5p_Vam3p_Clc1p_Chc1p_Arf1p_Swa2p_Vps1p | 4 H2O [cytoplasm] + 4 GTP [cytoplasm] + YDR135C_mature [Golgi] => 4 H+ [cytoplasm] + 4 phosphate [cytoplasm] + 4 GDP [cytoplasm] + YDR135C_folding [vacuolar membrane] | several | - | - | -
r_0964_complex_formation | YDR135C_folding [vacuolar membrane] => r_0964_complex [cytoplasm] | several | - | - | -
r_1168_1_fwd_complex_formation | YDR135C_folding [vacuolar membrane] => r_1168_1_fwd_complex [cytoplasm] | several | - | - | -
r_1168_1_rvs_complex_formation | YDR135C_folding [vacuolar membrane] => r_1168_1_rvs_complex [cytoplasm] | several | - | - | -
Importing YDR148C into m | YDR148C_peptide [cytoplasm] => YDR148C_peptide [mitochondrion] | several | - | - | -
export YDR148C subunit from m | YDR148C_subunit [mitochondrion] => YDR148C_subunit [cytoplasm] | several | - | - | -
Importing YDR173C into n | YDR173C_peptide [cytoplasm] => YDR173C_peptide [nucleus] | several | - | - | -
export YDR173C subunit from n | YDR173C_subunit [nucleus] => YDR173C_subunit [cytoplasm] | several | - | - | -
Importing YDR178W into m | YDR178W_peptide [cytoplasm] => YDR178W_peptide [mitochondrion] | several | - | - | -
export YDR178W subunit from m | YDR178W_subunit [mitochondrion] => YDR178W_subunit [cytoplasm] | several | - | - | -
Importing YDR191W into n | YDR191W_peptide [cytoplasm] => YDR191W_peptide [nucleus] | several | - | - | -
export YDR191W subunit from n | YDR191W_subunit [nucleus] => YDR191W_subunit [cytoplasm] | several | - | - | -
YDR196C_Post_translation_PSTA_sec_BIP_NEFS_complex | 6 H2O [cytoplasm] + 6 ATP [cytoplasm] + YDR196C_translocate_3 [cytoplasm] => 6 H+ [cytoplasm] + 6 phosphate [cytoplasm] + 6 ADP [cytoplasm] + YDR196C [endoplasmic reticulum] | several | - | - | -
YDR196C_Survaliancecplx formation of misfoled protein_Yos9p_Hrd1p_Hrd3p | 8 Ubiquitin_for_Transfer [cytoplasm] + YDR196C_misf_G5 [endoplasmic reticulum] => 8 Ubiquitin [cytoplasm] + YDR196C_misf_G6 [cytoplasm] | several | - | - | -
YDR196C_COPII_common_ERGLA_Sec12p_Sar1p_Sec23p_Sec24p_Erv29p COPII formation | YDR196C_COP_coated [endoplasmic reticulum] => YDR196C_COP_coated [cytoplasm] | several | - | - | -
YDR196C_COPII_common_ERGLA_Ypt1p_Uso1p_bug1p_Bet3p_Bet5p_Trs20p_Trs23p_Trs31p_Trs33p COPII fusion | H2O [cytoplasm] + GTP [cytoplasm] + YDR196C_COP_coated [cytoplasm] => H+ [cytoplasm] + phosphate [cytoplasm] + GDP [cytoplasm] + YDR196C [Golgi] | several | - | - | -
YDR196C mature GLER COPI formation Arf1p Gea1p Gea2p Rer1p Erd2p Cop1p Sec26p Sec27p Sec21p Ret2p Sec28p Ret3p | 2 H2O [cytoplasm] + 2 GTP [cytoplasm] + YDR196C_mature [Golgi] => 2 H+ [cytoplasm] + 2 phosphate [cytoplasm] + 2 GDP [cytoplasm] + YDR196C_mature_COPI_G1 [cytoplasm] | several | - | - | -
YDR196C mature GLER COPI uncoating and fission Rer1p Ret2p Cop1p Sec27p Sec21p Bet1p | YDR196C_mature_COPI_G1 [cytoplasm] => YDR196C_mature [endoplasmic reticulum] | several | - | - | -
Importing YDR204W into m | YDR204W_peptide [cytoplasm] => YDR204W_peptide [mitochondrion] | several | - | - | -
export YDR204W subunit from m | YDR204W_subunit [mitochondrion] => YDR204W_subunit [cytoplasm] | several | - | - | -
Importing YDR208W into n | YDR208W_peptide [cytoplasm] => YDR208W_peptide [nucleus] | several | - | - | -
export YDR208W subunit from n | YDR208W_subunit [nucleus] => YDR208W_subunit [cytoplasm] | several | - | - | -
Importing YDR231C into m | YDR231C_peptide [cytoplasm] => YDR231C_peptide [mitochondrion] | several | - | - | -
export YDR231C subunit from m | YDR231C_subunit [mitochondrion] => YDR231C_subunit [cytoplasm] | several | - | - | -
Importing YDR232W into m | YDR232W_peptide [cytoplasm] => YDR232W_peptide [mitochondrion] | several | - | - | -
export YDR232W subunit from m | YDR232W_subunit [mitochondrion] => YDR232W_subunit [cytoplasm] | several | - | - | -
Importing YDR234W into m | YDR234W_peptide [cytoplasm] => YDR234W_peptide [mitochondrion] | several | - | - | -
export YDR234W subunit from m | YDR234W_subunit [mitochondrion] => YDR234W_subunit [cytoplasm] | several | - | - | -
Importing YDR236C into m | YDR236C_peptide [cytoplasm] => YDR236C_peptide [mitochondrion] | several | - | - | -
export YDR236C subunit from m | YDR236C_subunit [mitochondrion] => YDR236C_subunit [cytoplasm] | several | - | - | -
Importing YDR256C into m | YDR256C_peptide [cytoplasm] => YDR256C_peptide [mitochondrion] | several | - | - | -
export YDR256C subunit from m | YDR256C_subunit [mitochondrion] => YDR256C_subunit [cytoplasm] | several | - | - | -
YDR261C Signal peptidase | H2O [cytoplasm] + YDR261C_translocate_3 [cytoplasm] => YDR261C [endoplasmic reticulum] + YDR261C_sp [endoplasmic reticulum] | several | - | - | -
YDR261C_export sp to cytosol | YDR261C_sp [endoplasmic reticulum] => YDR261C_sp [cytoplasm] | several | - | - | -
YDR261C_M9_Survaliancecplx formation of misfoled protein_Yos9p_Hrd1p_Hrd3p | 8 Ubiquitin_for_Transfer [cytoplasm] + YDR261C_M9_misf_G5 [endoplasmic reticulum] => 8 Ubiquitin [cytoplasm] + YDR261C_M9_misf_G6 [cytoplasm] | several | - | - | -
YDR261C M9 ERAD sec Dsk2p Rad23p Png1p Uba1p complex | YDR261C_M9_misf_G6 [cytoplasm] => 30 N-acetyl-alpha-D-glucosamine 1-phosphate [cytoplasm] + 105 D-mannose [endoplasmic reticulum] + YDR261C_misfolding [cytoplasm] | several | - | - | -
YDR261C_M8_COPII_common_ERGLA_Sec12p_Sar1p_Sec23p_Sec24p_Erv29p COPII formation | YDR261C_M8_COP_coated [endoplasmic reticulum] => YDR261C_M8_COP_coated [cytoplasm] | several | - | - | -
YDR261C_M8_COPII_common_ERGLA_Ypt1p_Uso1p_bug1p_Bet3p_Bet5p_Trs20p_Trs23p_Trs31p_Trs33p COPII fusion | H2O [cytoplasm] + GTP [cytoplasm] + YDR261C_M8_COP_coated [cytoplasm] => H+ [cytoplasm] + phosphate [cytoplasm] + GDP [cytoplasm] + YDR261C_M8 [Golgi] | several | - | - | -
YDR261C M8 GNG M3GNA4G2S2 mature LDSV Arf1p Sec3p Sec5p Sec6p Sec8p Sec10p Sec15p Exo70p Exo84p Sec4p Chc1p Clc1p | H2O [cytoplasm] + GTP [cytoplasm] + YDR261C_M8_GNG_M3GNA4G2S2_mature [Golgi] => H+ [cytoplasm] + phosphate [cytoplasm] + GDP [cytoplasm] + YDR261C_folding [cell envelope] | several | - | - | -
r_0370_1_complex_formation | YDR261C_folding [cell envelope] => r_0370_1_complex [cytoplasm] | several | - | - | -
Importing YDR268W into m | YDR268W_peptide [cytoplasm] => YDR268W_peptide [mitochondrion] | several | - | - | -
export YDR268W subunit from m | YDR268W_subunit [mitochondrion] => YDR268W_subunit [cytoplasm] | several | - | - | -
YDR270W_Post_translation_PSTA_sec_BIP_NEFS_complex | 25 H2O [cytoplasm] + 25 ATP [cytoplasm] + YDR270W_translocate_3 [cytoplasm] => 25 H+ [cytoplasm] + 25 phosphate [cytoplasm] + 25 ADP [cytoplasm] + YDR270W [endoplasmic reticulum] | several | - | - | -
YDR270W_Survaliancecplx formation of misfoled protein_Yos9p_Hrd1p_Hrd3p | 8 Ubiquitin_for_Transfer [cytoplasm] + YDR270W_misf_G5 [endoplasmic reticulum] => 8 Ubiquitin [cytoplasm] + YDR270W_misf_G6 [cytoplasm] | several | - | - | -
YDR270W_COPII_common_ERGLA_Sec12p_Sar1p_Sec23p_Sec24p_Erv29p COPII formation | YDR270W_COP_coated [endoplasmic reticulum] => YDR270W_COP_coated [cytoplasm] | several | - | - | -
YDR270W_COPII_common_ERGLA_Ypt1p_Uso1p_bug1p_Bet3p_Bet5p_Trs20p_Trs23p_Trs31p_Trs33p COPII fusion | H2O [cytoplasm] + GTP [cytoplasm] + YDR270W_COP_coated [cytoplasm] => H+ [cytoplasm] + phosphate [cytoplasm] + GDP [cytoplasm] + YDR270W [Golgi] | several | - | - | -
YDR284C Signal peptidase | H2O [cytoplasm] + YDR284C_translocate_3 [cytoplasm] => YDR284C [endoplasmic reticulum] + YDR284C_sp [endoplasmic reticulum] | several | - | - | -
YDR284C_export sp to cytosol | YDR284C_sp [endoplasmic reticulum] => YDR284C_sp [cytoplasm] | several | - | - | -
YDR284C_Survaliancecplx formation of misfoled protein_Yos9p_Hrd1p_Hrd3p | 8 Ubiquitin_for_Transfer [cytoplasm] + YDR284C_misf_G5 [endoplasmic reticulum] => 8 Ubiquitin [cytoplasm] + YDR284C_misf_G6 [cytoplasm] | several | - | - | -
YDR284C_COPII_common_ERGLA_Sec12p_Sar1p_Sec23p_Sec24p_Erv29p COPII formation | YDR284C_COP_coated [endoplasmic reticulum] => YDR284C_COP_coated [cytoplasm] | several | - | - | -
YDR284C_COPII_common_ERGLA_Ypt1p_Uso1p_bug1p_Bet3p_Bet5p_Trs20p_Trs23p_Trs31p_Trs33p COPII fusion | H2O [cytoplasm] + GTP [cytoplasm] + YDR284C_COP_coated [cytoplasm] => H+ [cytoplasm] + phosphate [cytoplasm] + GDP [cytoplasm] + YDR284C [Golgi] | several | - | - | -
YDR284C mature LDSV Arf1p Sec3p Sec5p Sec6p Sec8p Sec10p Sec15p Exo70p Exo84p Sec4p Chc1p Clc1p | H2O [cytoplasm] + GTP [cytoplasm] + YDR284C_mature [Golgi] => H+ [cytoplasm] + phosphate [cytoplasm] + GDP [cytoplasm] + YDR284C_folding [cell envelope] | several | - | - | -
r_2352_complex_formation | YDR284C_folding [cell envelope] => r_2352_complex [cytoplasm] | several | - | - | -
r_2353_complex_formation | YDR284C_folding [cell envelope] => r_2353_complex [cytoplasm] | several | - | - | -
r_2354_complex_formation | YDR284C_folding [cell envelope] => r_2354_complex [cytoplasm] | several | - | - | -
r_2355_complex_formation | YDR284C_folding [cell envelope] => r_2355_complex [cytoplasm] | several | - | - | -
r_2356_complex_formation | YDR284C_folding [cell envelope] => r_2356_complex [cytoplasm] | several | - | - | -
r_2357_complex_formation | YDR284C_folding [cell envelope] => r_2357_complex [cytoplasm] | several | - | - | -
r_2358_complex_formation | YDR284C_folding [cell envelope] => r_2358_complex [cytoplasm] | several | - | - | -
r_2359_complex_formation | YDR284C_folding [cell envelope] => r_2359_complex [cytoplasm] | several | - | - | -
r_3224_complex_formation | YDR284C_folding [cell envelope] => r_3224_complex [cytoplasm] | several | - | - | -
r_3225_complex_formation | YDR284C_folding [cell envelope] => r_3225_complex [cytoplasm] | several | - | - | -
r_3226_complex_formation | YDR284C_folding [cell envelope] => r_3226_complex [cytoplasm] | several | - | - | -
r_3227_complex_formation | YDR284C_folding [cell envelope] => r_3227_complex [cytoplasm] | several | - | - | -
r_3228_complex_formation | YDR284C_folding [cell envelope] => r_3228_complex [cytoplasm] | several | - | - | -
r_3229_complex_formation | YDR284C_folding [cell envelope] => r_3229_complex [cytoplasm] | several | - | - | -
r_3230_complex_formation | YDR284C_folding [cell envelope] => r_3230_complex [cytoplasm] | several | - | - | -
r_3231_complex_formation | YDR284C_folding [cell envelope] => r_3231_complex [cytoplasm] | several | - | - | -
r_3244_complex_formation | YDR284C_folding [cell envelope] => r_3244_complex [cytoplasm] | several | - | - | -
r_3245_complex_formation | YDR284C_folding [cell envelope] => r_3245_complex [cytoplasm] | several | - | - | -
r_3246_complex_formation | YDR284C_folding [cell envelope] => r_3246_complex [cytoplasm] | several | - | - | -
r_3247_complex_formation | YDR284C_folding [cell envelope] => r_3247_complex [cytoplasm] | several | - | - | -
YDR294C_Post_translation_PSTA_sec_BIP_NEFS_complex | 15 H2O [cytoplasm] + 15 ATP [cytoplasm] + YDR294C_translocate_3 [cytoplasm] => 15 H+ [cytoplasm] + 15 phosphate [cytoplasm] + 15 ADP [cytoplasm] + YDR294C [endoplasmic reticulum] | several | - | - | -
YDR294C_Survaliancecplx formation of misfoled protein_Yos9p_Hrd1p_Hrd3p | 8 Ubiquitin_for_Transfer [cytoplasm] + YDR294C_misf_G5 [endoplasmic reticulum] => 8 Ubiquitin [cytoplasm] + YDR294C_misf_G6 [cytoplasm] | several | - | - | -
YDR294C_COPII_common_ERGLA_Sec12p_Sar1p_Sec23p_Sec24p_Erv29p COPII formation | YDR294C_COP_coated [endoplasmic reticulum] => YDR294C_COP_coated [cytoplasm] | several | - | - | -
YDR294C_COPII_common_ERGLA_Ypt1p_Uso1p_bug1p_Bet3p_Bet5p_Trs20p_Trs23p_Trs31p_Trs33p COPII fusion | H2O [cytoplasm] + GTP [cytoplasm] + YDR294C_COP_coated [cytoplasm] => H+ [cytoplasm] + phosphate [cytoplasm] + GDP [cytoplasm] + YDR294C [Golgi] | several | - | - | -
YDR294C mature GLER COPI formation Arf1p Gea1p Gea2p Rer1p Erd2p Cop1p Sec26p Sec27p Sec21p Ret2p Sec28p Ret3p | 2 H2O [cytoplasm] + 2 GTP [cytoplasm] + YDR294C_mature [Golgi] => 2 H+ [cytoplasm] + 2 phosphate [cytoplasm] + 2 GDP [cytoplasm] + YDR294C_mature_COPI_G1 [cytoplasm] | several | - | - | -
YDR294C mature GLER COPI uncoating and fission Rer1p Ret2p Cop1p Sec27p Sec21p Bet1p | YDR294C_mature_COPI_G1 [cytoplasm] => YDR294C_mature [endoplasmic reticulum] | several | - | - | -
YDR297W_Post_translation_PSTA_sec_BIP_NEFS_complex | 9 H2O [cytoplasm] + 9 ATP [cytoplasm] + YDR297W_translocate_3 [cytoplasm] => 9 H+ [cytoplasm] + 9 phosphate [cytoplasm] + 9 ADP [cytoplasm] + YDR297W [endoplasmic reticulum] | several | - | - | -

Subsystem: Transport